One subsystem of ecoli_k12_genome (kshitijtandon/fisabio-gapseq-workshop), a genome-scale metabolic model of an organism or community that the file does not name: 5 reactions and 2 genes.

reaction | equation | compartment | EC | gene rule | PMID
3-cis-Dodecenoyl-CoA delta3-cis-delta2-trans-isomerase | (3Z)-Dodecenoyl-CoA <=> H+ + (2E)-Dodecenoyl-CoA | cytosol | 5.3.3.8 | NP_416843.1 or NP_418288.1 | -
cis,cis-3,6-Dodecadienoyl-CoA delta3-cis-delta2-trans-isomerase | cis,cis-3,6-Dodecadienoyl-CoA <=> trans,cis-Lauro-2,6-dienoyl-CoA | cytosol | 5.3.3.8 | NP_416843.1 or NP_418288.1 | -
hexadecenoyl-coa cis-trans isomerization | Hexadecenoyl-CoA => H+ + (2E)-Hexadecenoyl-CoA | cytosol | 5.3.3.8 | NP_416843.1 or NP_418288.1 | -
Octadecenoyl-coa cis-trans isomerization | Octadecenoyl-CoA => (2E)-Octadecenoyl-CoA | cytosol | 5.3.3.8 | NP_416843.1 or NP_418288.1 | -
tetradecenoyl-coa cis-trans isomerization | Tetradecenoyl-CoA => H+ + (2E)-Tetradecenoyl-CoA | cytosol | 5.3.3.8 | NP_416843.1 or NP_418288.1 | -

Genes: NP_416843.1, NP_418288.1

Subsystem: fatty acid beta-oxidation III (unsaturated, odd number)